# Phosphatidylcholine Biosynthesis PC(16:0/18:1(11Z)) (SMP0070069, PW071085)

Organism: Mus musculus
Category: Metabolite Pathway / Metabolic
Propagated by homology from PW015180

## Summary
Phosphatidylcholines (PC) are a class of phospholipids that incorporate a phosphocholine headgroup into a diacylglycerol backbone. They are the most abundant phospholipid in eukaryotic cell membranes and has both structural and signalling roles. In eukaryotes, there exist two phosphatidylcholine biosynthesis pathways: the Kennedy pathway and the methylation pathway. The Kennedy pathway begins with the direct phosphorylation of free choline into phosphocholine followed by conversion into CDP-choline and subsequently phosphatidylcholine. It is the major synthesis route in animals. The methylation pathway involves the 3 successive methylations of phosphatidylethanolamine to form phosphatidylcholine. The first reaction of the Kennedy pathway involves the cytosol-localized enzyme choline/ethanolamine kinase catalyzing the conversion of choline into phosphocholine. Second, choline-phosphate cytidylyltransferase, localized to the endoplasmic reticulum membrane, catalyzes the conversion of phosphocholine to CDP-choline. Last, choline/ethanolaminephosphotransferase catalyzes phosphatidylcholine biosynthesis from CDP-choline. It requires either magnesium or manganese ions as cofactors. A parallel Kennedy pathway forms phosphatidylethanolamine from ethanolamine - the only difference being a different enzyme, ethanolamine-phosphate cytidylyltransferase, catalyzing the second step. Phosphatidylethanolamine is also synthesized from phosphatidylserine in the mitochondrial membrane by phosphatidylserine decarboxylase. Phosphatidylethanolamine funnels into the methylation pathway in which phosphatidylethanolamine N-methyltransferase (PEMT) then catalyzes three sequential N-methylation steps to convert phosphatidylethanolamine to phosphatidylcholine. PEMT uses S-adenosyl-L-methionine as a methyl donor.

## Steps
1. Ethanolamine + Adenosine triphosphate => Adenosine diphosphate + Hydrogen Ion + O-Phosphoethanolamine; catalyst: Choline kinase alpha (Chka); EC 2.7.1.82
2. Cytidine triphosphate + O-Phosphoethanolamine => CDP-Ethanolamine + Pyrophosphate; catalyst: Ethanolamine-phosphate cytidylyltransferase (Pcyt2); EC 2.7.7.14
3. CDP-Ethanolamine + DG(16:0/18:1(11Z)/0:0) => Cytidine monophosphate + PE(16:0/18:1(11Z)); catalyst: Choline/ethanolaminephosphotransferase 1 (Cept1)
4. Transport: PE(16:0/18:1(11Z)) [Endoplasmic Reticulum Membrane] => PE(16:0/18:1(11Z)) [Mitochondrial membrane]
5. Transport: PE(16:0/18:1(11Z)) [Mitochondrial Inner Membrane] => PE(16:0/18:1(11Z)) [Mitochondrial membrane]
6. PE(16:0/18:1(11Z)) + S-Adenosylmethionine => PE-NMe(16:0/18:1(11Z)) + S-Adenosylhomocysteine; catalyst: Phosphatidylethanolamine N-methyltransferase (Pemt)
7. PE-NMe(16:0/18:1(11Z)) + S-Adenosylmethionine => S-Adenosylhomocysteine + PE-NMe2(16:0/18:1(11Z)); catalyst: Phosphatidylethanolamine N-methyltransferase (Pemt); EC 2.1.1.71
8. PE-NMe2(16:0/18:1(11Z)) + S-Adenosylmethionine => S-Adenosylhomocysteine + PC(16:0/18:1(11Z)); catalyst: Phosphatidylethanolamine N-methyltransferase (Pemt); EC 2.1.1.71
9. Transport: PC(16:0/18:1(11Z)) [Endoplasmic Reticulum Membrane] => PC(16:0/18:1(11Z)) [Mitochondrial membrane]
10. Choline + Adenosine triphosphate => Adenosine diphosphate + Phosphorylcholine; catalyst: Choline kinase alpha (Chka)
11. Cytidine triphosphate + Phosphorylcholine => CDP-Choline + Pyrophosphate; catalyst: Choline-phosphate cytidylyltransferase A (Pcyt1a); EC 2.7.7.15
12. DG(16:0/18:1(11Z)/0:0) + CDP-Choline => Cytidine monophosphate + Hydrogen Ion + PC(16:0/18:1(11Z)); catalyst: Choline/ethanolaminephosphotransferase 1 (Cept1)
13. PS(16:0/18:1(11Z)) => PE(16:0/18:1(11Z)) + Carbon dioxide; catalyst: Phosphatidylserine decarboxylase proenzyme, mitochondrial (Pisd)

## Proteins
Choline-phosphate cytidylyltransferase A (Pcyt1a, P49586); Ethanolamine-phosphate cytidylyltransferase (Pcyt2, Q922E4); Choline kinase alpha (Chka, O54804); Choline/ethanolaminephosphotransferase 1 (Cept1, Q8BGS7); Phosphatidylethanolamine N-methyltransferase (Pemt, Q61907); Phosphatidylserine decarboxylase proenzyme, mitochondrial (Pisd, Q8BSF4)

## Metabolites
Adenosine diphosphate; Adenosine triphosphate; CDP-Choline; CDP-Ethanolamine; Carbon dioxide; Choline; Cytidine monophosphate; Cytidine triphosphate; DG(16:0/18:1(11Z)/0:0); Ethanolamine; Hydrogen Ion; O-Phosphoethanolamine; PC(16:0/18:1(11Z)); PE(16:0/18:1(11Z)); PE-NMe(16:0/18:1(11Z)); PE-NMe2(16:0/18:1(11Z)); PS(16:0/18:1(11Z)); Phosphorylcholine; Pyrophosphate; S-Adenosylhomocysteine; S-Adenosylmethionine

## References
PMID 15489334, PMID 21183079, PMID 19468303, PMID 15161093, PMID 12693553